Folate metabolism in Ruminococcus torques ATCC 27756
Subsystem of AGORA 1.03 Ruminococcus torques ATCC 27756, a genome-scale metabolic model of Ruminococcus torques ATCC 27756. It holds 22 reactions and 15 genes.

1. 4-amino-4-deoxychorismate synthase, EC 2.6.1.85
   chorismate + L-glutamine => 4-amino-4-deoxychorismate + L-glutamate(1-)  (cytosol)
   Genes: 411460.6.peg.470

2. dihydrofolate synthase, EC 6.3.2.12, 6.3.2.17
   ATP + Dihydropteroate + L-glutamate(1-) => ADP + 7,8-Dihydrofolate + H+ + phosphate  (cytosol)
   Genes: 411460.6.peg.1557 or 411460.6.peg.570

3. dihydrofolate reductase
   7,8-Dihydrofolate + NADP+ <=> Folate + NADPH  (cytosol)
   Genes: 411460.6.peg.1094 or 411460.6.peg.819 or 411460.6.peg.957

4. Dihydrofolate Reductase, EC 1.5.1.3
   7,8-Dihydrofolate + H+ + NADPH <=> NADP+ + 5,6,7,8-Tetrahydrofolate  (cytosol)
   Genes: 411460.6.peg.1094 or 411460.6.peg.819 or 411460.6.peg.957

5. TetrahydrofolateL-glutamate gamma-ligase (ADP-forming), EC 6.3.2.17
   ATP + L-glutamate(1-) + 5,6,7,8-Tetrahydrofolate => ADP + H+ + phosphate + Tetrahydrofolyl-[Glu](2)  (cytosol)
   Genes: 411460.6.peg.1557 or 411460.6.peg.570

6. Formate-Tetrahydrofolate Ligase
   ATP + Formate + 5,6,7,8-Tetrahydrofolate => 10-Formyltetrahydrofolate + ADP + phosphate  (cytosol)
   Genes: 411460.6.peg.2164

7. Folylpolyglutamate Synthetase (10Fthf)
   10-Formyltetrahydrofolate + ATP + 4 L-glutamate(1-) => 10-formyltetrahydrofolate-[Glu](5) + ADP + 3 H2O + H+ + phosphate  (cytosol)
   Genes: 411460.6.peg.1557 or 411460.6.peg.570

8. Methenyltetrahydrofolate Cyclohydrolase, EC 1.5.1.15, 3.5.4.9
   H2O + 5,10-Methenyltetrahydrofolate <=> 10-Formyltetrahydrofolate + H+  (cytosol)
   Genes: 411460.6.peg.2164 and 411460.6.peg.2165

9. alkaline phosphatase (Dihydroneopterin), EC 3.1.3.1
   7,8-dihydroneopterin 3-triphosphate(4-) + 3 H2O => Dihydroneopterin + 2 H+ + 3 phosphate  (cytosol)
   Genes: 411460.6.peg.572

10. dihydroneopterin aldolase
   Dihydroneopterin => 2-Amino-4-hydroxy-6-hydroxymethyl-7,8-dihydropteridine + glycolaldehyde  (cytosol)
   Genes: 411460.6.peg.574

11. dihydropteroate synthase
   2-Amino-4-hydroxy-6-hydroxymethyl-7,8-dihydropteridine + 4-Aminobenzoate => Dihydropteroate + H2O  (cytosol)
   Genes: 411460.6.peg.573

12. 2-amino-4-hydroxy-6-hydroxymethyldihydropteridine diphosphokinase
   2-Amino-4-hydroxy-6-hydroxymethyl-7,8-dihydropteridine + ATP => 2-Amino-4-hydroxy-6-hydroxymethyl-7,8-dihydropteridine diphosphate + AMP + H+  (cytosol)
   Genes: 411460.6.peg.574

13. dihydropteroate synthase, EC 2.5.1.15
   2-Amino-4-hydroxy-6-hydroxymethyl-7,8-dihydropteridine diphosphate + 4-Aminobenzoate => Dihydropteroate + Diphosphate  (cytosol)
   Genes: 411460.6.peg.573

14. Meso-diaminopimelate D-dehydrogenase
   meso-2,6-Diaminoheptanedioate + H2O + NADP+ <=> H+ + L-2-Amino-6-oxopimelate + NADPH + Ammonium  (cytosol)
   Genes: 411460.6.peg.1068

15. 5-Formethyltetrahydrofolate Cyclo-Ligase, EC 6.3.3.2
   5-formyltetrahydrofolate(2-) + ATP => ADP + 5,10-Methenyltetrahydrofolate + phosphate  (cytosol)
   Genes: 411460.6.peg.2185

16. Methylenetetrahydrofolate Dehydrogenase (NADP), EC 1.5.1.5
   5,10-Methylenetetrahydrofolate + NADP+ <=> 5,10-Methenyltetrahydrofolate + NADPH  (cytosol)
   Genes: 411460.6.peg.2165

17. methylenetetrahydrofolate reductase NADPH2
   5-Methyltetrahydrofolate + NADP+ <=> 2 H+ + 5,10-Methylenetetrahydrofolate + NADPH  (cytosol)
   Genes: 411460.6.peg.38

18. 5-Methyltetrahydrofolate:NAD+ Oxidoreductase / Ec:1.5.1.20
   5-Methyltetrahydrofolate + NAD+ <=> 2 H+ + 5,10-Methylenetetrahydrofolate + NADH  (cytosol)
   Genes: 411460.6.peg.38

19. GTP 7, 8-8, 9-Dihydrolase, EC 3.5.4.16
   GTP + H2O => Formamidopyrimidine nucleoside triphosphate  (cytosol)
   Genes: 411460.6.peg.571

20. Formamidopyrimidine Nucleoside Triphosphate 7, 8-8, 9-Dihydrolase, EC 3.5.4.16
   Formamidopyrimidine nucleoside triphosphate + H2O => 2,5-Diaminopyrimidine nucleoside triphosphate + Formate + H+  (cytosol)
   Genes: 411460.6.peg.571

21. GTP 7, 8-8, 9-Dihydrolase, EC 3.5.4.16
   2,5-Diaminopyrimidine nucleoside triphosphate => 2,5-Diamino-6-(5-triphosphoryl-3,4-trihydroxy-2-oxopentyl)- amino-4-oxopyrimidine  (cytosol)
   Genes: 411460.6.peg.571

22. 2-Amino-4-Hydroxy-6- (Erythro-1, 2, 3-Trihydroxypropyl) Dihydropteridine Triphosphate 7, 8-8, 9-Dihydrolase, EC 3.5.4.16
   7,8-dihydroneopterin 3-triphosphate(4-) + H2O => 2,5-Diamino-6-(5-triphosphoryl-3,4-trihydroxy-2-oxopentyl)- amino-4-oxopyrimidine  (cytosol)
   Genes: 411460.6.peg.571